AGORA2 Streptococcus pneumoniae GA47179: Vitamin B12 metabolism
Organism: Streptococcus pneumoniae GA47179
11 reactions and 1 gene.

1. adenosylcobyric acid synthase (glutamine-hydrolysing) (ADCYRS), EC 6.3.5.10
   Adenosyl cobyrinate diamide + 4 ATP + 4 L-glutamine + 4 Water → adenosyl-cobyric acid + 4 ADP + 4 L-glutamate + 4 proton + 4 hydrogenphosphate  (cytosol)
   Genes: 760829.3.1484.peg

2. Cobinamide adenyltransferase (CBIAT), EC 2.5.1.17
   ATP + Cobinamide + proton ⇌ Adenosyl cobinamide + triphosphate(5-)  (cytosol)

3. Adenosyl cobinamide kinase (ADOCBIK), EC 2.7.1.156
   Adenosyl cobinamide + ATP → Adenosyl cobinamide phosphate + ADP + proton  (cytosol)

4. Adenosyl cobinamide phosphate guanyltransferase (ACBIPGT), EC 2.7.1.156
   Adenosyl cobinamide phosphate + GTP + proton → Adenosine-GDP-cobinamide + Diphosphate  (cytosol)

5. Adenosylcobalamin 5-phosphate synthase (ADOCBLS), EC 3.1.3.73
   Adenosine-GDP-cobinamide + N1-(alpha-D-ribosyl)-5,6-dimethylbenzimidazole → Adenosylcobalamin + GMP + proton  (cytosol)

6. Oxygen Independent coproporphyrinogen-III oxidase (CPPPGO2), EC 1.3.99.22
   2 S-Adenosyl-L-methionine + Coproporphyrinogen III → 2 Carbon dioxide + 2 5-Deoxyadenosine + 2 L-methionine + Protoporphyrinogen IX  (cytosol)

7. protoporphyrinogen oxidase (anaerobic) (PPPGO3), EC 1.3.3.4
   3 Fumarate + Protoporphyrinogen IX → Protoporphyrin + 3 Succinate  (cytosol)

8. alpha-ribazole 5-phosphate phosphatase (RZ5PP), EC 3.1.3.-
   N1-(5-Phospho-alpha-D-ribosyl)-5,6-dimethylbenzimidazole + Water → hydrogenphosphate + N1-(alpha-D-ribosyl)-5,6-dimethylbenzimidazole  (cytosol)

9. uroporphyrinogen methyltransferase (UPP3MT), EC 2.1.1.107
   2 S-Adenosyl-L-methionine + Uroporphyrinogen III → 2 S-Adenosyl-L-homocysteine + dihydrosirohydrochlorin + proton  (cytosol)

10. sirohydrochlorin dehydrogenase (NAD) (SHCHD2), EC 1.3.1.76, 2.1.1.107
   dihydrosirohydrochlorin + Nicotinamide adenine dinucleotide → proton + Nicotinamide adenine dinucleotide - reduced + sirohydrochlorin  (cytosol)

11. sirohydrochlorin ferrochelatase (SHCHF), EC 2.1.1.107, 1.3.1.76, 4.99.1.4
   Fe2+ + sirohydrochlorin → 3 proton + Siroheme  (cytosol)